Glycine, serine and threonine metabolism in Homo sapiens
Subsystem of SK_MEL_2_Zielinski_2017_core (PhysiCelldFBA/dfba_sbml_models), a genome-scale metabolic model of Homo sapiens. It holds 4 reactions and 5 genes.
The model file names no subsystems; reactions are grouped by the subsystem or pathway that their identifiers have in BiGG, VMH, KEGG or MetaCyc, so a group may be only a fragment of its pathway.

reaction | equation | compartment | EC | gene rule | PMID
glycine C-acetyltransferase | Acetyl-CoA + Glycine <=> L-2-Amino-3-oxobutanoate + CoA | mitochondrion | 2.3.1.29, 2.3.1.37 | GCAT | -
glycine-cleavage complex (lipoylprotein), mitochondrial | Glycine + H+ + Lipoylprotein <=> S-Aminomethyldihydrolipoylprotein + CO2 | mitochondrion | 1.4.4.2 | AMT and DLD and GCSH and GLDC | -
glycine-cleavage complex (lipoylprotein) irreversible, mitochondrial | S-Aminomethyldihydrolipoylprotein + 5,6,7,8-Tetrahydrofolate => Dihydrolipolprotein + 5,10-Methylenetetrahydrofolate + Ammonium | mitochondrion | 2.1.2.10 | AMT and DLD and GCSH and GLDC | -
glycine-cleavage complex (lipoylprotein), mitochondrial | Dihydrolipolprotein + NAD+ <=> H+ + Lipoylprotein + NADH | mitochondrion | 1.8.1.4 | AMT and DLD and GCSH and GLDC | -

Genes: AMT, DLD, GCSH, GLDC, GCAT